Fructose and mannose metabolism in [Mannheimia] succiniciproducens MBEL55E
Subsystem of KBase model GCF_000007745.1, a genome-scale metabolic model of [Mannheimia] succiniciproducens MBEL55E. It holds 6 reactions and 7 genes.
The model file names no subsystems; reactions are grouped by the subsystem or pathway that their identifiers have in BiGG, VMH, KEGG or MetaCyc, so a group may be only a fragment of its pathway.

1. ATP:D-fructose-1-phosphate 6-phosphotransferase, EC 2.7.1.56
   ATP + D-fructose-1-phosphate ⇌ ADP + H+ + D-fructose-1,6-bisphosphate  (cytosol)
   Genes: MS_RS09900

2. D-Fructose 1-phosphate D-glyceraldehyde-3-phosphate-lyase, EC 4.1.2.13
   D-fructose-1-phosphate ⇌ Glycerone-phosphate + D-Glyceraldehyde  (cytosol)
   Genes: MS_RS01110

3. L-Rhamnulose-1-phosphate lactaldehyde-lyase, EC 4.1.2.19
   L-Rhamnulose 1-phosphate ⇌ Glycerone-phosphate + L-Lactaldehyde  (cytosol)
   Genes: MS_RS10575

4. L-Rhamnose ketol-isomerase, EC 5.3.1.14
   L-Rhamnose ⇌ L-Rhamnulose  (cytosol)
   Genes: MS_RS10580

5. ATP:L-rhamnulose 1-phosphotransferase, EC 2.7.1.5
   ATP + L-Rhamnulose ⇌ ADP + H+ + L-Rhamnulose 1-phosphate  (cytosol)
   Genes: MS_RS10585

6. D-Mannose 6-phosphate 1,6-phosphomutase, EC 5.4.2.8
   D-mannose-6-phosphate ⇌ D-Mannose1-phosphate  (cytosol)
   Genes: MS_RS01590 and MS_RS03580

Genes: MS_RS09900, MS_RS10585, MS_RS01110, MS_RS10580, MS_RS10575, MS_RS01590, MS_RS03580